Lactobacillus plantarum strain LP3 (Tjmoutinho/Lactobacillus): Alanine, aspartate and glutamate metabolism
Organism: Lactiplantibacillus plantarum
14 reactions and 21 genes.
The model file names no subsystems; reactions are grouped by the subsystem or pathway that their identifiers have in BiGG, VMH, KEGG or MetaCyc, so a group may be only a fragment of its pathway.

reaction | equation | compartment | EC | gene rule | PMID
Succinate-semialdehyde:NADP+ oxidoreductase | H2O + NADP + 4-Oxobutanoate → NADPH + Succinate + 2 H+ | cytosol | 1.2.1.16, 1.2.1.79 | 1590_._548_._peg_._2676 | -
N-Acetyl-L-aspartate amidohydrolase | H2O + N-Acetyl-L-aspartate ⇌ Acetate + L-Aspartate | cytosol | 3.5.1.15 | 1590_._548_._peg_._2278 | -
L-aspartate:L-glutamine amido-ligase (AMP-forming) | H2O + ATP + L-Aspartate + L-Glutamine → PPi + AMP + L-Glutamate + 2 H+ + L-Asparagine | cytosol | 6.3.5.4 | 1590_._548_._peg_._2670 or 1590_._548_._peg_._834 | -
L-Glutamate:ammonia ligase (ADP-forming) | ATP + NH3 + L-Glutamate → ADP + Phosphate + L-Glutamine + H+ | cytosol | 6.3.1.2 | 1590_._548_._peg_._1363 | -
L-Glutamate:NADP+ oxidoreductase (deaminating) | H2O + NADP + L-Glutamate ⇌ NADPH + NH3 + 2-Oxoglutarate + H+ | cytosol | 1.4.1.3, 1.4.1.4 | 1590_._548_._peg_._998 | -
L-Aspartate:2-oxoglutarate aminotransferase | 2-Oxoglutarate + L-Aspartate ⇌ L-Glutamate + Oxaloacetate | cytosol | 2.6.1.1 | 1590_._548_._peg_._1110 or 1590_._548_._peg_._1206 or 1590_._548_._peg_._1208 or 1590_._548_._peg_._1502 or 1590_._548_._peg_._2332 or 1590_._548_._peg_._2333 or 1590_._548_._peg_._735 | -
L-glutamate 1-carboxy-lyase (4-aminobutanoate-forming) | L-Glutamate + H+ → CO2 + GABA | cytosol | 4.1.1.15 | 1590_._548_._peg_._2954 | -
L-Asparagine amidohydrolase | H2O + L-Asparagine → NH3 + L-Aspartate | cytosol | 3.5.1.1, 3.5.1.38 | 1590_._548_._peg_._2379 | -
L-Aspartate:ammonia ligase (AMP-forming) | ATP + NH3 + L-Aspartate → PPi + AMP + 2 H+ + L-Asparagine | cytosol | 6.3.1.1, 6.3.5.4 | 1590_._548_._peg_._814 | -
L-Citrulline:L-aspartate ligase (AMP-forming) | ATP + L-Aspartate + Citrulline ⇌ PPi + AMP + 2 H+ + L-Argininosuccinate | cytosol | 6.3.4.5 | 1590_._548_._peg_._650 | -
2-(Nomega-L-arginino)succinate arginine-lyase (fumarate-forming) | L-Argininosuccinate ⇌ L-Arginine + Fumarate | cytosol | 4.3.2.1 | 1590_._548_._peg_._651 | -
L-Aspartate ammonia-lyase | L-Aspartate ⇌ NH3 + Fumarate | cytosol | 3.5.1.38, 4.3.1.1 | 1590_._548_._peg_._2460 or 1590_._548_._peg_._2461 | -
Succinate-semialdehyde:NAD+ oxidoreductase | H2O + NAD + 4-Oxobutanoate → NADH + Succinate + 2 H+ | cytosol | 1.2.1.16, 1.2.1.24 | 1590_._548_._peg_._2676 | -
Carbon-dioxide:ammonia ligase (ADP-forming,carbamate-phosphorylating) | H2O + 2 ATP + CO2 + NH3 ⇌ 2 ADP + Phosphate + 3 H+ + Carbamoylphosphate | cytosol | 6.3.4.16, 6.3.4.16- | 1590_._548_._peg_._441 | -